Purine synthesis in Bacillus cereus BAG3X2 1
Subsystem of AGORA2 Bacillus cereus BAG3X2 1, a genome-scale metabolic model of Bacillus cereus BAG3X2 1, version 2.01. It holds 11 reactions and 12 genes.

reaction | equation | compartment | EC | gene rule | PMID
adenylsuccinate lyase | N6-(1,2-Dicarboxyethyl)-AMP <=> AMP + Fumarate | cytosol | 4.3.2.2 | (WP_000610751.1 or IE3_RS25210) or (WP_000610751.1 or IE3_RS25210) | -
adenylosuccinate lyase | (S)-2-[5-Amino-1-(5-phospho-D-ribosyl)imidazole-4-carboxamido]succinate <=> 5-Amino-1-(5-Phospho-D-ribosyl)imidazole-4-carboxamide + Fumarate | cytosol | 4.3.2.2 | (WP_000610751.1 or IE3_RS25210) or (WP_000610751.1 or IE3_RS25210) | -
Phosphoribosylaminoimidazolecarboxamide Formyltransferase | 10-Formyltetrahydrofolate + 5-Amino-1-(5-Phospho-D-ribosyl)imidazole-4-carboxamide <=> 5-Formamido-1-(5-phospho-D-ribosyl)imidazole-4-carboxamide + 5,6,7,8-Tetrahydrofolate | cytosol | 2.1.2.3 | 1053183.3.5079_12.peg | -
IMP Cyclohydrolase | H2O + IMP <=> 5-Formamido-1-(5-phospho-D-ribosyl)imidazole-4-carboxamide | cytosol | 2.1.2.3, 3.5.4.10 | 1053183.3.5079_12.peg | -
Glutamine Phosphoribosyldiphosphate Amidotransferase | L-glutamine + H2O + 5-Phospho-alpha-D-ribose 1-diphosphate => L-glutamate + Diphosphate + 5-Phospho-beta-D-ribosylamine | cytosol | 2.4.2.14 | 1053183.3.5082.peg | -
phosphoribosylglycinamide synthetase | ATP + Glycine + 5-Phospho-beta-D-ribosylamine => ADP + N1-(5-Phospho-D-ribosyl)glycinamide + H+ + phosphate | cytosol | 6.3.4.13 | 1053183.3.5078.peg | -
phosphoribosylglycinamide formyltransferase, irreversible | 10-Formyltetrahydrofolate + N1-(5-Phospho-D-ribosyl)glycinamide => N2-Formyl-N1-(5-phospho-D-ribosyl)glycinamide + H+ + 5,6,7,8-Tetrahydrofolate | cytosol | 2.1.2.2 | 1053183.3.5080_3.peg | -
Phosphoribosylformylglycinamidine Synthase | ATP + N2-Formyl-N1-(5-phospho-D-ribosyl)glycinamide + L-glutamine + H2O => ADP + 2-(Formamido)-N1-(5-phospho-D-ribosyl)acetamidine + L-glutamate + H+ + phosphate | cytosol | 6.3.5.3 | 1053183.3.5083_5.peg or 1053183.3.5084_6.peg or 1053183.3.5085_7.peg | -
phosphoribosylaminoimidazole synthase | ATP + 2-(Formamido)-N1-(5-phospho-D-ribosyl)acetamidine => ADP + 5-amino-1-(5-phospho-D-ribosyl)imidazole + 2 H+ + phosphate | cytosol | 6.3.3.1 | 1053183.3.5081_8.peg | -
Phosphoribosylaminoimidazole carboxylase | 5-amino-1-(5-phospho-D-ribosyl)imidazole + ATP + Bicarbonate => 5-amino-1-(5-phospho-D-ribosyl)imidazole-4-carboxylate + ADP + H+ + phosphate | cytosol | 4.1.1.21 | 1053183.3.5088_9.peg | -
phosphoribosylaminoimidazolesuccinocarboxamide synthase | 5-amino-1-(5-phospho-D-ribosyl)imidazole-4-carboxylate + L-aspartate + ATP => (S)-2-[5-Amino-1-(5-phospho-D-ribosyl)imidazole-4-carboxamido]succinate + ADP + H+ + phosphate | cytosol | 6.3.2.6 | 1053183.3.5086_10.peg | -

Genes: WP_000610751.1, IE3_RS25210, 1053183.3.5079_12.peg, 1053183.3.5088_9.peg, 1053183.3.5080_3.peg, 1053183.3.5082.peg, 1053183.3.5078.peg, 1053183.3.5081_8.peg, 1053183.3.5086_10.peg, 1053183.3.5083_5.peg, 1053183.3.5084_6.peg, 1053183.3.5085_7.peg